Reactions with no subsystem in an organism or community that the file does not name (part 1 of 2)
Subsystem of gapfilled_cpd15793_c0 (C-CoMP-STC/GEM-mit1002), a genome-scale metabolic model of an organism or community that the file does not name. It holds 326 reactions and 235 genes.

1. FACOAL160(ISO), EC 6.2.1.3
   ATP + CoA + fa6 => PPi + AMP + fa6coa  (cytosol)
   Genes: 2502 or 3251 or 2279 or 2454 or 744 or 2455 or 781

2. isohexadecanoyl-glycerol-3-phosphate O-acyltransferase, EC 2.3.1.15
   Glycerol-3-phosphate + fa6coa => CoA + 1-isohexadecanoyl-sn-glycerol 3-phosphate  (cytosol)
   Genes: 3918

3. [Acyl-carrier-protein] acetyltransferase
   CoA + Myristoyl-ACP <=> Myristoyl-CoA + ACP  (cytosol)
   Genes: 1663

4. myristoyl-CoA hydrolase, EC 3.1.2.2
   H2O + Myristoyl-CoA => CoA + H+ + Myristic acid  (cytosol)
   Genes: 1938

5. Lysophospholipase L2 (2-acylglycerophosphoethanolamine, n-C14:0), EC 3.1.1.5
   H2O + 2-Acyl-sn-glycero-3-phosphoethanolamine tetradecanoyl <=> H+ + Glycerophosphoethanolamine + Myristic acid  (cytosol)
   Genes: 465 or 1262 or 2939

6. Lysophospholipase L1 (2-acylglycerophosphoethanolamine, n-C16:1) (periplasm), EC 3.1.1.5
   H2O + 1-Acyl-sn-glycero-3-phosphoethanolamine hexadec-9-enoyl <=> H+ + Glycerophosphoethanolamine + hexadecenoate  (cytosol)
   Genes: 465 or 1262 or 2939

7. Lysophospholipase L2 (2-acylglycerophosphoethanolamine, n-C12:0), EC 3.1.1.5
   H2O + 2-Acyl-sn-glycero-3-phosphoethanolamine dodecanoyl <=> H+ + Glycerophosphoethanolamine + ddca  (cytosol)
   Genes: 465 or 1262 or 2939

8. Lysophospholipase L1 (2-acylglycerophosphoethanolamine, n-C18:1) (periplasm), EC 3.1.1.5
   H2O + L-2-Lysophosphatidylethanolamine <=> H+ + Glycerophosphoethanolamine + octadecenoate  (cytosol)
   Genes: 465 or 1262 or 2939

9. Lysophospholipase L2 (2-acylglycerophosphoethanolamine, n-C16:0), EC 3.1.1.5
   H2O + 2-Acyl-sn-glycero-3-phosphoethanolamine (n-C16:0) <=> H+ + Palmitate + Glycerophosphoethanolamine  (cytosol)
   Genes: 465 or 1262 or 2939

10. Lysophospholipase L1 (2-acylglycerophosphotidate, n-C16:0) (periplasm), EC 3.1.1.5
   H2O + 1-hexadecanoyl-sn-glycerol 3-phosphate <=> 2 H+ + Glycerol-3-phosphate + Palmitate  (cytosol)
   Genes: 465 or 1262 or 2939

11. isopentadecanoyl-CDPdiacylglycerol:sn-glycerol-3-phosphate 3-phosphatidyltransferase, EC 2.7.8.5
   Glycerol-3-phosphate + CDP-1,2-diisopentadecanoylglycerol <=> CMP + Diisopentadecanoylphosphatidylglycerophosphate  (cytosol)
   Genes: 2069

12. isopentadecanoyl-Phosphatidylglycerophosphate phosphohydrolase, EC 3.1.3.27
   H2O + Diisopentadecanoylphosphatidylglycerophosphate => Phosphate + H+ + Diisopentadecanoylphosphatidylglycerol  (cytosol)
   Genes: 2604

13. anteisopentadecanoyl-glycerol-3-phosphate O-acyltransferase, EC 2.3.1.15
   Glycerol-3-phosphate + fa4coa => CoA + 1-anteisopentadecanoyl-sn-glycerol 3-phosphate  (cytosol)
   Genes: 3918

14. isoheptadecanoyl-glycerol-3-phosphate O-acyltransferase, EC 2.3.1.15
   Glycerol-3-phosphate + fa11coa => CoA + 1-isoheptadecanoyl-sn-glycerol 3-phosphate  (cytosol)
   Genes: 3918

15. Lysophospholipase L2 (2-acylglycerophosphotidate, n-C12:0), EC 3.1.1.5
   H2O + 2-dodecanoyl-sn-glycerol 3-phosphate <=> 2 H+ + Glycerol-3-phosphate + ddca  (cytosol)
   Genes: 465 or 1262 or 2939

16. Lysophospholipase L1 (2-acylglycerophosphotidate, n-C12:0) (periplasm), EC 3.1.1.5
   H2O + 1-dodecanoyl-sn-glycerol 3-phosphate <=> H+ + Glycerol-3-phosphate + ddca  (cytosol)
   Genes: 465 or 1262 or 2939

17. Lysophospholipase L2 (2-acylglycerophosphotidate, n-C18:1), EC 3.1.1.5
   H2O + 2-octadec-11-enoyl-sn-glycerol 3-phosphate <=> 2 H+ + Glycerol-3-phosphate + octadecenoate  (cytosol)
   Genes: 465 or 1262 or 2939

18. Lysophospholipase L1 (2-acylglycerophosphotidate, n-C18:1) (periplasm), EC 3.1.1.5
   H2O + 1-octadec-11-enoyl-sn-glycerol 3-phosphate <=> 2 H+ + Glycerol-3-phosphate + octadecenoate  (cytosol)
   Genes: 465 or 1262 or 2939

19. anteisopentadecanoyl-CDPdiacylglycerol:sn-glycerol-3-phosphate 3-phosphatidyltransferase, EC 2.7.8.5
   Glycerol-3-phosphate + CDP-1,2-dianteisopentadecanoylglycerol <=> CMP + Dianteisopentadecanoylphosphatidylglycerophosphate  (cytosol)
   Genes: 2069

20. anteisopentadecanoyl-Phosphatidylglycerophosphate phosphohydrolase, EC 3.1.3.27
   H2O + Dianteisopentadecanoylphosphatidylglycerophosphate => Phosphate + H+ + Dianteisopentadecanoylphosphatidylglycerol  (cytosol)
   Genes: 2604

21. glycerol-3-phosphate acyltransferase (C18:0), EC 2.3.1.15
   H+ + Glycerol-3-phosphate + Octadecanoyl-ACP => ACP + 1-octadecanoyl-sn-glycerol 3-phosphate  (cytosol)
   Genes: 3918

22. stearyl-ACP:[acyl-carrier-protein] transferase, EC 2.3.1.3
   CoA + H+ + Octodecanoyl-ACP <=> strcoa + ACP  (cytosol)
   Genes: 1663

23. acyl-[acyl-carrier-protein] synthetase  (n-C16:1), EC 6.2.1.20
   ATP + ACP + hexadecenoate => PPi + AMP + 2 H+ + Hexadecenoyl-ACP  (cytosol)
   Genes: 1665

24. glycerol-3-phosphate acyltransferase (C16:1), EC 2.3.1.15
   2 H+ + Glycerol-3-phosphate + Hexadecenoyl-ACP => ACP + 1-hexadec-9-enoyl-sn-glycerol 3-phosphate  (cytosol)
   Genes: 3918

25. laurate-[acyl-carrier-protein] ligase, EC 6.2.1.20
   ATP + ddca + ACP => PPi + AMP + H+ + Dodecanoyl-ACP  (cytosol)
   Genes: 1665

26. glycerol-3-phosphate acyltransferase (C12:0), EC 2.3.1.15
   Glycerol-3-phosphate + Dodecanoyl-ACP => ACP + 1-dodecanoyl-sn-glycerol 3-phosphate  (cytosol)
   Genes: 3918 or 1665

27. acyl-[acyl-carrier-protein] synthetase  (n-C14:1), EC 6.2.1.20
   ATP + ACP + tetradecenoate => PPi + AMP + 2 H+ + Tetradecenoyl-ACP  (cytosol)
   Genes: 1665

28. glycerol-3-phosphate acyltransferase (C14:1), EC 2.3.1.15
   2 H+ + Glycerol-3-phosphate + Tetradecenoyl-ACP => ACP + 1-tetradec-7-enoyl-sn-glycerol 3-phosphate  (cytosol)
   Genes: 1665 or 3918

29. GramNegativeBiomass
   0.031 DNA + 0.563 Protein + 0.21 mRNA + 0.00280458 CoA + 0.00280458 ACP + 0.00280458 NAD + 0.00280458 NADP + 0.00280458 K+ + 0.00280458 Mg + 0.00280458 fe3 + 0.00280458 Ca2+ + 0.00280458 Cl- + 0.00280458 Co2+ + 0.00280458 Cu2+ + 0.00280458 FAD + 0.00280458 Fe2+ + 0.00280458 Mn2+ + 0.00280458 Sulfate + 0.00280458 Zn2+ + 0.00280458 Pyridoxal phosphate + 0.00280458 Riboflavin + 0.00280458 S-Adenosyl-L-methionine + 0.00280458 10-Formyltetrahydrofolate + 0.00280458 Tetrahydrofolate + 0.00280458 5-Methyltetrahydrofolate + 0.00280458 GSH + 0.00280458 Heme + 0.00280458 Siroheme + 0.00280458 Spermidine + 0.00280458 Putrescine + 0.00280458 TPP + 0.00280458 Ubiquinone-8 + 0.00280458 2-Demethylmenaquinone 8 + 0.00280458 Menaquinone 8 + 0.00280458 Calomide + 0.00280458 BIOT + 0.00280458 UDP-N-acetylglucosamine + 0.00280458 FMN + 0.0311018 Stearoylcardiolipin (B. subtilis) + 0.0311018 Phosphatidylglycerol dioctadecanoyl + 0.0311018 phosphatidylethanolamine dioctadecanoyl + 0.0250024 core oligosaccharide lipid A + 0.0250024 Bactoprenyl diphosphate + 0.0250024 Peptidoglycan polymer (n subunits) + 40 ATP + 40 H2O => 0.00280458 apo-ACP + 39.9972 Phosphate + 0.00280458 Dimethylbenzimidazole + 0.00280458 Cobinamide + 0.0250024 Peptidoglycan polymer (n-1 subunits) + 40 ADP + 40 H+ + Biomass  (cytosol)

30. Peptidoglycan subunit synthesis
   Undecaprenyl-diphospho-N-acetylmuramoyl--N-acetylglucosamine-L-ala-D-glu-meso-2-6-diaminopimeloyl-D-ala-D-ala + Peptidoglycan polymer (n-1 subunits) <=> Bactoprenyl diphosphate + Peptidoglycan polymer (n subunits)  (cytosol)
   Genes: 392 or 438

31. Lysophospholipase L1 (2-acylglycerophosphotidate, n-C14:1) (periplasm), EC 3.1.1.5
   H2O + 1-tetradec-7-enoyl-sn-glycerol 3-phosphate => 2 H+ + Glycerol-3-phosphate + tetradecenoate  (cytosol)
   Genes: 465 or 1262 or 2939

32. Phosphatidylglycerol synthase (n-C16:0), EC 2.7.8.5
   Glycerol-3-phosphate + CDP-1,2-dihexadecanoylglycerol <=> CMP + Phosphatidylglycerophosphate dihexadecanoyl  (cytosol)
   Genes: 2069

33. phosphatidylglycerol phosphate phosphatase (n-C16:0), EC 3.1.3.27
   H2O + Phosphatidylglycerophosphate dihexadecanoyl => Phosphate + H+ + Phosphatidylglycerol dihexadecanoyl  (cytosol)
   Genes: 2604

34. apolipoprotein N-acyltransferase (phosphatidylglycerol, periplasm)
   applipoprotein + Phosphatidylglycerol dihexadecanoyl <=> H+ + Lipoprotein + 2-Acyl-sn-glycero-3-phosphoglycerol hexadecanoyl  (cytosol)
   Genes: 1423

35. apolipoprotein N-acyltransferase (phosphatidylethanolamine, periplasm)
   applipoprotein + phosphatidylethanolamine dihexadecanoyl <=> H+ + Lipoprotein + 2-Acyl-sn-glycero-3-phosphoethanolamine (n-C16:0)  (cytosol)
   Genes: 1423

36. Lysophospholipase L2 (2-acylglycerophosphoglycerol, n-C16:0), EC 3.1.1.5
   H2O + 2-Acyl-sn-glycero-3-phosphoglycerol hexadecanoyl <=> H+ + Palmitate + Glycerophosphoglycerol  (cytosol)
   Genes: 465 or 1262 or 2939

37. Lysophospholipase L2 (2-acylglycerophosphotidate, n-C16:0), EC 3.1.1.5
   H2O + 2-hexadecanoyl-sn-glycerol 3-phosphate <=> 2 H+ + Glycerol-3-phosphate + Palmitate  (cytosol)
   Genes: 465 or 1262 or 2939

38. Phosphatidylglycerol synthase (n-C18:1), EC 2.7.8.5
   Glycerol-3-phosphate + CDP-1,2-dioctadec-11-enoylglycerol <=> CMP + Phosphatidylglycerophosphate dioctadec-11-enoyl  (cytosol)
   Genes: 2069

39. phosphatidylglycerol phosphate phosphatase (n-C18:1), EC 3.1.3.27
   H2O + Phosphatidylglycerophosphate dioctadec-11-enoyl => Phosphate + H+ + Phosphatidylglycerol dioctadec-11-enoyl  (cytosol)
   Genes: 2604

40. Lysophospholipase L2 (2-acylglycerophosphotidate, n-C18:0), EC 3.1.1.5
   H2O + 2-octadecanoyl-sn-glycerol 3-phosphate <=> 2 H+ + Glycerol-3-phosphate + ocdca  (cytosol)
   Genes: 465 or 1262 or 2939

41. isopentadecanoyl-glycerol-3-phosphate O-acyltransferase, EC 2.3.1.15
   Glycerol-3-phosphate + fa3coa => CoA + 1-isopentadecanoyl-sn-glycerol 3-phosphate  (cytosol)
   Genes: 3918

42. Lysophospholipase L1 (2-acylglycerophosphotidate, n-C18:0) (periplasm), EC 3.1.1.5
   H2O + 1-octadecanoyl-sn-glycerol 3-phosphate <=> H+ + Glycerol-3-phosphate + ocdca  (cytosol)
   Genes: 465 or 1262 or 2939

43. isohexadecanoyl-CDPdiacylglycerol:sn-glycerol-3-phosphate 3-phosphatidyltransferase, EC 2.7.8.5
   Glycerol-3-phosphate + CDP-1,2-diisohexadecanoylglycerol <=> CMP + Diisohexadecanoylphosphatidylglycerophosphate  (cytosol)
   Genes: 2069

44. isohexadecanoyl-Phosphatidylglycerophosphate phosphohydrolase, EC 3.1.3.27
   H2O + Diisohexadecanoylphosphatidylglycerophosphate => Phosphate + H+ + Diisohexadecanoylphosphatidylglycerol  (cytosol)
   Genes: 2604

45. Lysophospholipase L2 (2-acylglycerophosphotidate, n-C16:1), EC 3.1.1.5
   H2O + 2-hexadec-9-enoyl-sn-glycerol 3-phosphate <=> 2 H+ + Glycerol-3-phosphate + hexadecenoate  (cytosol)
   Genes: 465 or 1262 or 2939

46. glycerol-3-phosphate dehydrogenase (menaquinone-8), EC 1.1.99.5
   Glycerol-3-phosphate + Menaquinone 8 => Glycerone-phosphate + Menaquinol 8  (cytosol)
   Genes: 193

47. Glycerone phosphate phosphohydrolase (alkaline optimum), EC 3.1.3.1, 3.1.3.2
   H2O + Glycerone-phosphate => Phosphate + Glycerone  (cytosol)
   Genes: 2338 or 2948 or 2731

48. fumarate reductase, EC 1.3.99.1
   Fumarate + Menaquinol 8 <=> Succinate + Menaquinone 8  (cytosol)
   Genes: 1866 and 1865

49. fumarate reductase, EC 1.3.99.1
   Fumarate + 2-Demethylmenaquinol 8 <=> Succinate + 2-Demethylmenaquinone 8  (cytosol)
   Genes: 1866 and 1865

50. quinone reductase, EC 1.6.5.2, 1.6.5.3
   NADH + H+ + 2-Demethylmenaquinone 8 => NAD + 2-Demethylmenaquinol 8  (cytosol)
   Genes: 3764

51. NADH dehydrogenase (menaquinone-8 & 0 protons), EC 1.6.5.3
   NADH + H+ + Menaquinone 8 => NAD + Menaquinol 8  (cytosol)
   Genes: 3764

52. dihydroorotic acid (menaquinone-8), EC 1.3.3.1
   S-Dihydroorotate + Menaquinone 8 => Orotate + Menaquinol 8  (cytosol)
   Genes: 1954

53. L-Lactate dehydrogenase (menaquinone), EC 1.1.2.3
   L-Lactate + Menaquinone 8 => Pyruvate + Menaquinol 8  (cytosol)
   Genes: 3189 or 3602 or 3221

54. UTP:pyruvate 2-O-phosphotransferase, EC 2.7.1.40
   Pyruvate + UTP => UDP + Phosphoenolpyruvate + H+  (cytosol)
   Genes: 2326

55. CTP:pyruvate 2-O-phosphotransferase, EC 2.7.1.40
   Pyruvate + CTP => Phosphoenolpyruvate + H+ + CDP  (cytosol)
   Genes: 2326

56. Phosphatidylglycerol synthase (n-C18:0), EC 2.7.8.5
   Glycerol-3-phosphate + CDP-1,2-dioctadecanoylglycerol <=> CMP + Phosphatidylglycerophosphate dioctadecanoyl  (cytosol)
   Genes: 2069

57. phosphatidylglycerol phosphate phosphatase (n-C18:0), EC 3.1.3.27
   H2O + Phosphatidylglycerophosphate dioctadecanoyl => Phosphate + H+ + Phosphatidylglycerol dioctadecanoyl  (cytosol)
   Genes: 2604

58. stearoyl-cardiolipin synthase
   2 Phosphatidylglycerol dioctadecanoyl => Glycerol + Stearoylcardiolipin (B. subtilis)  (cytosol)

59. glycerol-3-phosphate acyltransferase (C14:0), EC 2.3.1.15
   Glycerol-3-phosphate + Myristoyl-ACP => ACP + 1-tetradecanoyl-sn-glycerol 3-phosphate  (cytosol)
   Genes: 3918

60. 1-tetradecanoyl-sn-glycerol 3-phosphate O-acyltransferase (n-C14:0), EC 2.3.1.51
   H+ + Myristoyl-ACP + 1-tetradecanoyl-sn-glycerol 3-phosphate => ACP + 1,2-ditetradecanoyl-sn-glycerol 3-phosphate  (cytosol)
   Genes: 3084

61. CDP-diacylglycerol synthetase (n-C14:0), EC 2.7.7.41
   CTP + 1,2-ditetradecanoyl-sn-glycerol 3-phosphate => PPi + H+ + CDP-1,2-ditetradecanoylglycerol  (cytosol)
   Genes: 983

62. Phosphatidylserine syntase (n-C14:0), EC 2.7.8.8
   L-Serine + CDP-1,2-ditetradecanoylglycerol => CMP + 2 H+ + phosphatidylserine ditetradecanoyl  (cytosol)
   Genes: 2578

63. Phosphatidylserine decarboxylase (n-C14:0), EC 4.1.1.65
   2 H+ + phosphatidylserine ditetradecanoyl => CO2 + phosphatidylethanolamine ditetradecanoyl  (cytosol)
   Genes: 480

64. Phosphatidylglycerol synthase (n-C14:0), EC 2.7.8.5
   Glycerol-3-phosphate + CDP-1,2-ditetradecanoylglycerol <=> CMP + Phosphatidylglycerophosphate ditetradecanoyl  (cytosol)
   Genes: 2069

65. phosphatidylglycerol phosphate phosphatase (n-C14:0), EC 3.1.3.27
   H2O + Phosphatidylglycerophosphate ditetradecanoyl => Phosphate + H+ + Phosphatidylglycerol ditetradecanoyl  (cytosol)
   Genes: 2604

66. Lysophospholipase L1 (2-acylglycerophosphotidate, n-C14:0) (periplasm), EC 3.1.1.5
   H2O + 1-tetradecanoyl-sn-glycerol 3-phosphate <=> H+ + Glycerol-3-phosphate + Myristic acid  (cytosol)
   Genes: 465 or 1262 or 2939

67. isotetradecanoyl-glycerol-3-phosphate O-acyltransferase, EC 2.3.1.15
   Glycerol-3-phosphate + fa1coa => CoA + 1-isotetradecanoyl-sn-glycerol 3-phosphate  (cytosol)
   Genes: 3918

68. myristoyl-glycerol-3-phosphate O-acyltransferase, EC 2.3.1.15
   Glycerol-3-phosphate + Myristoyl-CoA => CoA + 1-tetradecanoyl-sn-glycerol 3-phosphate  (cytosol)
   Genes: 3918

69. glycerol-3-phosphate acyltransferase (C18:1), EC 2.3.1.15
   2 H+ + Glycerol-3-phosphate + Octadecenoyl-ACP => ACP + 1-octadec-11-enoyl-sn-glycerol 3-phosphate  (cytosol)
   Genes: 3918

70. 1-octadec-7-enoyl-sn-glycerol 3-phosphate O-acyltransferase (n-C18:1), EC 2.3.1.51
   H+ + Octadecenoyl-ACP + 1-octadec-11-enoyl-sn-glycerol 3-phosphate => ACP + 1,2-dioctadec-11-enoyl-sn-glycerol 3-phosphate  (cytosol)
   Genes: 3084

71. diacylglycerol kinase (n-C18:1), EC 2.7.1.107
   ATP + 1,2-Diacyl-sn-glycerol dioctadec-11-enoyl <=> ADP + 1,2-dioctadec-11-enoyl-sn-glycerol 3-phosphate  (cytosol)
   Genes: 2042 or 292

72. CDP-diacylglycerol synthetase (n-C18:1), EC 2.7.7.41
   CTP + 1,2-dioctadec-11-enoyl-sn-glycerol 3-phosphate => PPi + H+ + CDP-1,2-dioctadec-11-enoylglycerol  (cytosol)
   Genes: 983

73. Phosphatidylserine syntase (n-C18:1), EC 2.7.8.8
   L-Serine + CDP-1,2-dioctadec-11-enoylglycerol => CMP + 2 H+ + phosphatidylserine dioctadec-11-enoyl  (cytosol)
   Genes: 2578

74. Phosphatidylserine decarboxylase (n-C18:1), EC 4.1.1.65
   2 H+ + phosphatidylserine dioctadec-11-enoyl => CO2 + phosphatidylethanolamine dioctadec-11-enoyl  (cytosol)
   Genes: 480

75. Phosphatidylglycerol synthase (n-C14:1), EC 2.7.8.5
   Glycerol-3-phosphate + CDP-1,2-ditetradec-7-enoylglycerol <=> CMP + Phosphatidylglycerophosphate ditetradec-7-enoyl  (cytosol)
   Genes: 2069

76. phosphatidylglycerol phosphate phosphatase (n-C14:1), EC 3.1.3.27
   H2O + Phosphatidylglycerophosphate ditetradec-7-enoyl => Phosphate + H+ + Phosphatidylglycerol ditetradec-7-enoyl  (cytosol)
   Genes: 2604

77. Lysophospholipase L2 (2-acylglycerophosphotidate, n-C14:0), EC 3.1.1.5
   H2O + 2-tetradecanoyl-sn-glycerol 3-phosphate <=> 2 H+ + Glycerol-3-phosphate + Myristic acid  (cytosol)
   Genes: 465 or 1262 or 2939

78. Glycerophosphodiester phosphodiesterase (Glycerophosphoserine), EC 3.1.4.46
   H2O + Glycerophosphoserine <=> L-Serine + H+ + Glycerol-3-phosphate  (cytosol)
   Genes: 478

79. isohexadecanoyl-CDPdiacylglycerol-serine O-phosphatidyltransferase, EC 2.7.8.8
   L-Serine + CDP-1,2-diisohexadecanoylglycerol => CMP + 2 H+ + Diisohexadecanoylphosphatidylserine  (cytosol)
   Genes: 2578

80. isohexadecanoyl-phosphatidylserine decarboxylase, EC 4.1.1.65
   2 H+ + Diisohexadecanoylphosphatidylserine => CO2 + Diisohexadecanoylphosphatidylethanolamine  (cytosol)
   Genes: 480

81. isotetradecanoyl-CDPdiacylglycerol-serine O-phosphatidyltransferase, EC 2.7.8.8
   L-Serine + CDP-1,2-diisotetradecanoylglycerol => CMP + 2 H+ + Diisotetradecanoylphosphatidylserine  (cytosol)
   Genes: 2578

82. isotetradecanoyl-phosphatidylserine decarboxylase, EC 4.1.1.65
   2 H+ + Diisotetradecanoylphosphatidylserine => CO2 + Diisotetradecanoylphosphatidylethanolamine  (cytosol)
   Genes: 480

83. Phosphatidylserine syntase (n-C16:1), EC 2.7.8.8
   L-Serine + CDP-1,2-dihexadec-9-enoylglycerol => CMP + 2 H+ + phosphatidylserine dihexadec-9-enoyl  (cytosol)
   Genes: 2578

84. Phosphatidylserine decarboxylase (n-C16:1), EC 4.1.1.65
   2 H+ + phosphatidylserine dihexadec-9-enoyl => CO2 + phosphatidylethanolamine dihexadec-9enoyl  (cytosol)
   Genes: 480

85. anteisopentadecanoyl-CDPdiacylglycerol-serine O-phosphatidyltransferase, EC 2.7.8.8
   L-Serine + CDP-1,2-dianteisopentadecanoylglycerol => CMP + 2 H+ + Dianteisopentadecanoylphosphatidylserine  (cytosol)
   Genes: 2578

86. anteisopentadecanoyl-phosphatidylserine decarboxylase, EC 4.1.1.65
   2 H+ + Dianteisopentadecanoylphosphatidylserine => CO2 + Dianteisopentadecanoylphosphatidylethanolamine  (cytosol)
   Genes: 480

87. anteisoheptadecanoyl-CDPdiacylglycerol-serine O-phosphatidyltransferase, EC 2.7.8.8
   L-Serine + CDP-1,2-dianteisoheptadecanoylglycerol => CMP + 2 H+ + Dianteisoheptadecanoylphosphatidylserine  (cytosol)
   Genes: 2578

88. anteisoheptadecanoyl-phosphatidylserine decarboxylase, EC 4.1.1.65
   2 H+ + Dianteisoheptadecanoylphosphatidylserine => CO2 + Dianteisoheptadecanoylphosphatidylethanolamine  (cytosol)
   Genes: 480

89. Phosphatidylserine syntase (n-C18:0), EC 2.7.8.8
   L-Serine + CDP-1,2-dioctadecanoylglycerol => CMP + 2 H+ + phosphatidylserine dioctadecanoyl  (cytosol)
   Genes: 2578

90. Phosphatidylserine decarboxylase (n-C18:0), EC 4.1.1.65
   2 H+ + phosphatidylserine dioctadecanoyl => CO2 + phosphatidylethanolamine dioctadecanoyl  (cytosol)
   Genes: 480

91. Phosphatidylserine syntase (n-C12:0), EC 2.7.8.8
   L-Serine + CDP-1,2-didodecanoylglycerol => CMP + 2 H+ + phosphatidylserine didodecanoyl  (cytosol)
   Genes: 2578

92. Phosphatidylserine decarboxylase (n-C12:0), EC 4.1.1.65
   2 H+ + phosphatidylserine didodecanoyl => CO2 + phosphatidylethanolamine didodecanoyl  (cytosol)
   Genes: 480

93. isopentadecanoyl-CDPdiacylglycerol-serine O-phosphatidyltransferase, EC 2.7.8.8
   L-Serine + CDP-1,2-diisopentadecanoylglycerol => CMP + 2 H+ + Diisopentadecanoylphosphatidylserine  (cytosol)
   Genes: 2578

94. isopentadecanoyl-phosphatidylserine decarboxylase, EC 4.1.1.65
   2 H+ + Diisopentadecanoylphosphatidylserine => CO2 + Diisopentadecanoylphosphatidylethanolamine  (cytosol)
   Genes: 480

95. isoheptadecanoyl-CDPdiacylglycerol-serine O-phosphatidyltransferase, EC 2.7.8.8
   L-Serine + CDP-1,2-diisoheptadecanoylglycerol => CMP + 2 H+ + Diisoheptadecanoylphosphatidylserine  (cytosol)
   Genes: 2578

96. isoheptadecanoyl-phosphatidylserine decarboxylase, EC 4.1.1.65
   2 H+ + Diisoheptadecanoylphosphatidylserine => CO2 + Diisoheptadecanoylphosphatidylethanolamine  (cytosol)
   Genes: 480

97. Phosphatidylserine syntase (n-C14:1), EC 2.7.8.8
   L-Serine + CDP-1,2-ditetradec-7-enoylglycerol => CMP + 2 H+ + phosphatidylserine ditetradec-7-enoyl  (cytosol)
   Genes: 2578

98. Phosphatidylserine decarboxylase (n-C14:1), EC 4.1.1.65
   2 H+ + phosphatidylserine ditetradec-7-enoyl => CO2 + phosphatidylethanolamine ditetradec-7-enoyl  (cytosol)
   Genes: 480

99. Phosphatidylserine syntase (n-C16:0), EC 2.7.8.8
   L-Serine + CDP-1,2-dihexadecanoylglycerol => CMP + 2 H+ + phosphatidylserine dihexadecanoyl  (cytosol)
   Genes: 2578

100. Phosphatidylserine decarboxylase (n-C16:0), EC 4.1.1.65
   2 H+ + phosphatidylserine dihexadecanoyl => CO2 + phosphatidylethanolamine dihexadecanoyl  (cytosol)
   Genes: 480

101. Protein synthesis (B. subtilis)
   0.388589 L-Glutamate + 0.904338 Glycine + 0.759012 L-Alanine + 0.506271 L-Lysine + 0.356206 L-Aspartate + 0.437557 L-Arginine + 0.388589 L-Glutamine + 0.318295 L-Serine + 0.226677 L-Methionine + 0.0837204 L-Tryptophan + 0.274066 L-Phenylalanine + 0.21404 L-Tyrosine + 0.135058 L-Cysteine + 0.665814 L-Leucine + 0.140587 L-Histidine + 0.326983 L-Proline + 0.356206 L-Asparagine + 0.624744 L-Valine + 0.374372 L-Threonine + 0.428869 L-Isoleucine <=> Protein + 7.91 H2O  (cytosol)
   Genes: (2689 and 1182 and 2406 and 5 and 3696 and 2415 and 3614 and 369 and 561 and 3474 and 3476 and 978 and 716 and 3479 and 1541 and 1538 and 3471 and 793 and 1289 and 373 and 1660 and 1540 and 370 and 365 and 792 and 366 and 3090 and 3045 and 1159 and 3482 and 4011 and 3695 and 424 and 368 and 3480 and 2652 and 3473 and 1271 and 367 and 1780 and 51 and 1100 and 372 and 18 and 2655 and 375 and 1268 and 3615 and 3477 and 6 and 1327 and 3478 and 3697 and 3609 and 1572 and 1702 and 3475 and 3467 and 3469 and 1354 and 3546 and 50 and 3610 and 1571 and 3470 and 371 and 2091 and 374 and 560 and 3481) or 994 or 1445 or 3616 or 3613

102. anteisoheptadecanoyl-glycerol-3-phosphate O-acyltransferase, EC 2.3.1.15
   Glycerol-3-phosphate + fa12coa => CoA + 1-anteisoheptadecanoyl-sn-glycerol 3-phosphate  (cytosol)
   Genes: 3918

103. glycerol-3-phosphate: acyl-coa acyltransferase (16:0), EC 2.3.1.15
   H+ + Glycerol-3-phosphate + Palmitoyl-CoA => CoA + 1-hexadecanoyl-sn-glycerol 3-phosphate  (cytosol)
   Genes: 3918

104. anteisoheptadecanoyl-CDPdiacylglycerol:sn-glycerol-3-phosphate 3-phosphatidyltransferase, EC 2.7.8.5
   Glycerol-3-phosphate + CDP-1,2-dianteisoheptadecanoylglycerol <=> CMP + Dianteisoheptadecanoylphosphatidylglycerophosphate  (cytosol)
   Genes: 2069

105. anteisoheptadecanoyl-Phosphatidylglycerophosphate phosphohydrolase, EC 3.1.3.27
   H2O + Dianteisoheptadecanoylphosphatidylglycerophosphate => Phosphate + H+ + Dianteisoheptadecanoylphosphatidylglycerol  (cytosol)
   Genes: 2604

106. isoheptadecanoyl-CDPdiacylglycerol:sn-glycerol-3-phosphate 3-phosphatidyltransferase, EC 2.7.8.5
   Glycerol-3-phosphate + CDP-1,2-diisoheptadecanoylglycerol <=> CMP + Diisoheptadecanoylphosphatidylglycerophosphate  (cytosol)
   Genes: 2069

107. isoheptadecanoyl-Phosphatidylglycerophosphate phosphohydrolase, EC 3.1.3.27
   H2O + Diisoheptadecanoylphosphatidylglycerophosphate => Phosphate + H+ + Diisoheptadecanoylphosphatidylglycerol  (cytosol)
   Genes: 2604

108. glycerol-3-phosphate acyltransferase (C16:0), EC 2.3.1.15
   2 H+ + Glycerol-3-phosphate + Palmitoyl-ACP => ACP + 1-hexadecanoyl-sn-glycerol 3-phosphate  (cytosol)
   Genes: 3918 or 1665

109. Lysophospholipase L1 (2-acylglycerophosphotidate, n-C16:1) (periplasm), EC 3.1.1.5
   H2O + 1-hexadec-9-enoyl-sn-glycerol 3-phosphate <=> 2 H+ + Glycerol-3-phosphate + hexadecenoate  (cytosol)
   Genes: 465 or 1262 or 2939

110. isotetradecanoyl-CDPdiacylglycerol:sn-glycerol-3-phosphate 3-phosphatidyltransferase, EC 2.7.8.5
   Glycerol-3-phosphate + CDP-1,2-diisotetradecanoylglycerol <=> CMP + Diisotetradecanoylphosphatidylglycerophosphate  (cytosol)
   Genes: 2069

111. isotetradecanoyl-Phosphatidylglycerophosphate phosphohydrolase, EC 3.1.3.27
   H2O + Diisotetradecanoylphosphatidylglycerophosphate => Phosphate + H+ + Diisotetradecanoylphosphatidylglycerol  (cytosol)
   Genes: 2604

112. Phosphatidylglycerol synthase (n-C12:0), EC 2.7.8.5
   Glycerol-3-phosphate + CDP-1,2-didodecanoylglycerol <=> CMP + Phosphatidylglycerophosphate didodecanoyl  (cytosol)
   Genes: 2069

113. phosphatidylglycerol phosphate phosphatase (n-C14:0), EC 3.1.3.27
   H2O + Phosphatidylglycerophosphate didodecanoyl => Phosphate + H+ + Phosphatidylglycerol didodecanoyl  (cytosol)
   Genes: 2604

114. Phosphatidylglycerol synthase (n-C16:1), EC 2.7.8.5
   Glycerol-3-phosphate + CDP-1,2-dihexadec-9-enoylglycerol <=> CMP + Phosphatidylglycerophosphate dihexadec-9-enoyl  (cytosol)
   Genes: 2069

115. phosphatidylglycerol phosphate phosphatase (n-C16:1), EC 3.1.3.27
   H2O + Phosphatidylglycerophosphate dihexadec-9-enoyl => Phosphate + H+ + Phosphatidylglycerol dihexadec-9-enoyl  (cytosol)
   Genes: 2604

116. Lysophospholipase L1 (2-acylglycerophosphoglycerol, n-C16:1) (periplasm), EC 3.1.1.5
   H2O + 1-Acyl-sn-glycero-3-phosphoglycerol hexadec-9-enoyl <=> H+ + Glycerophosphoglycerol + hexadecenoate  (cytosol)
   Genes: 465 or 1262 or 2939

117. Glycerophosphodiester phosphodiesterase (Glycerophosphoglycerol), EC 3.1.4.46
   H2O + Glycerophosphoglycerol => H+ + Glycerol-3-phosphate + Glycerol  (cytosol)
   Genes: 478

118. Lysophospholipase L2 (2-acylglycerophosphoglycerol, n-C12:0), EC 3.1.1.5
   H2O + 2-Acyl-sn-glycero-3-phosphoglycerol dodecanoyl <=> H+ + ddca + Glycerophosphoglycerol  (cytosol)
   Genes: 465 or 1262 or 2939

119. Lysophospholipase L1 (2-acylglycerophosphoethanolamine, n-C12:0) (periplasm), EC 3.1.1.5
   H2O + 1-Acyl-sn-glycero-3-phosphoethanolamine dodecanoyl <=> H+ + Glycerophosphoethanolamine + ddca  (cytosol)
   Genes: 465 or 1262 or 2939

120. Lysophospholipase L2 (2-acylglycerophosphoethanolamine, n-C18:1), EC 3.1.1.5
   H2O + 2-Acyl-sn-glycero-3-phosphoethanolamine octadec-11-enoyl <=> H+ + Glycerophosphoethanolamine + octadecenoate  (cytosol)
   Genes: 465 or 1262 or 2939

121. Lysophospholipase L2 (2-acylglycerophosphoethanolamine, n-C18:0), EC 3.1.1.5
   H2O + 2-Acyl-sn-glycero-3-phosphoethanolamine (n-C18:0) <=> H+ + Glycerophosphoethanolamine + ocdca  (cytosol)
   Genes: 465 or 1262 or 2939

122. Lysophospholipase L1 (2-acylglycerophosphoethanolamine, n-C14:0) (periplasm), EC 3.1.1.5
   H2O + 1-Acyl-sn-glycero-3-phosphoethanolamine tetradecanoyl <=> H+ + Glycerophosphoethanolamine + Myristic acid  (cytosol)
   Genes: 465 or 1262 or 2939

123. Lysophospholipase L1 (2-acylglycerophosphoethanolamine, n-C16:0) (periplasm), EC 3.1.1.5
   H2O + 1-Acyl-sn-glycero-3-phosphoethanolamine hexadecanoyl <=> H+ + Palmitate + Glycerophosphoethanolamine  (cytosol)
   Genes: 465 or 1262 or 2939

124. Lysophospholipase L1 (2-acylglycerophosphoglycerol, n-C16:0) (periplasm), EC 3.1.1.5
   H2O + 1-Acyl-sn-glycero-3-phosphoglycerol hexadecanoyl <=> H+ + Palmitate + Glycerophosphoglycerol  (cytosol)
   Genes: 465 or 1262 or 2939

125. Lysophospholipase L1 (2-acylglycerophosphoglycerol, n-C18:0) (periplasm), EC 3.1.1.5
   H2O + 1-Acyl-sn-glycero-3-phosphoglycerol octadecanoyl <=> H+ + ocdca + Glycerophosphoglycerol  (cytosol)
   Genes: 465 or 1262 or 2939

126. Phospholipase A1 (phosphatidate, n-C18:0) (periplasm), EC 3.1.1.32
   H2O + 1,2-dioctadecanoyl-sn-glycerol 3-phosphate <=> H+ + ocdca + 2-octadecanoyl-sn-glycerol 3-phosphate  (cytosol)
   Genes: 2676

127. Lysophospholipase L2 (2-acylglycerophosphoglycerol, n-C18:0), EC 3.1.1.5
   H2O + 2-Acyl-sn-glycero-3-phosphoglycerol octadecanoyl <=> H+ + ocdca + Glycerophosphoglycerol  (cytosol)
   Genes: 465 or 1262 or 2939

128. Lysophospholipase L1 (2-acylglycerophosphoglycerol, n-C14:1) (periplasm), EC 3.1.1.5
   H2O + 1-Acyl-sn-glycero-3-phosphoglycerol tetradec-7-enoyl <=> H+ + Glycerophosphoglycerol + tetradecenoate  (cytosol)
   Genes: 465 or 1262 or 2939

129. Lysophospholipase L2 (2-acylglycerophosphoglycerol, n-C14:0), EC 3.1.1.5
   H2O + 2-Acyl-sn-glycero-3-phosphoglycerol tetradecanoyl <=> H+ + Glycerophosphoglycerol + Myristic acid  (cytosol)
   Genes: 465 or 1262 or 2939

130. Lysophospholipase L2 (2-acylglycerophosphoglycerol, n-C18:1), EC 3.1.1.5
   H2O + 2-Acyl-sn-glycero-3-phosphoglycerol octadec-11-enoyl <=> H+ + Glycerophosphoglycerol + octadecenoate  (cytosol)
   Genes: 465 or 1262 or 2939

131. Lysophospholipase L1 (2-acylglycerophosphoglycerol, n-C12:0) (periplasm), EC 3.1.1.5
   H2O + 1-Acyl-sn-glycero-3-phosphoglycerol dodecanoyl <=> H+ + ddca + Glycerophosphoglycerol  (cytosol)
   Genes: 465 or 1262 or 2939

132. Lysophospholipase L1 (2-acylglycerophosphoglycerol, n-C14:0) (periplasm), EC 3.1.1.5
   H2O + 1-Acyl-sn-glycero-3-phosphoglycerol tetradecanoyl <=> H+ + Glycerophosphoglycerol + Myristic acid  (cytosol)
   Genes: 465 or 1262 or 2939

133. Lysophospholipase L1 (2-acylglycerophosphoglycerol, n-C18:1) (periplasm), EC 3.1.1.5
   H2O + 1-Acyl-sn-glycero-3-phosphoglycerol octadec-11-enoyl <=> H+ + Glycerophosphoglycerol + octadecenoate  (cytosol)
   Genes: 465 or 1262 or 2939

134. Lysophospholipase L2 (2-acylglycerophosphoglycerol, n-C16:1), EC 3.1.1.5
   H2O + 2-Acyl-sn-glycero-3-phosphoglycerol hexadec-9-enoyl <=> H+ + Glycerophosphoglycerol + hexadecenoate  (cytosol)
   Genes: 465 or 1262 or 2939

135. fatty-acid--CoA ligase (hexadecenoate), peroxisomal
   ATP + CoA + hexadecenoate => PPi + AMP + Hexadecenoyl-CoA  (cytosol)
   Genes: 2502 or 3251 or 2279 or 2454 or 744 or 2455 or 781

136. Lysophospholipase L2 (2-acylglycerophosphoethanolamine, n-C16:1), EC 3.1.1.5
   H2O + 2-Acyl-sn-glycero-3-phosphoethanolamine hexadec-9-enoyl <=> H+ + Glycerophosphoethanolamine + hexadecenoate  (cytosol)
   Genes: 465 or 1262 or 2939

137. Lysophospholipase L1 (2-acylglycerophosphoethanolamine, n-C14:1) (periplasm), EC 3.1.1.5
   H2O + 1-Acyl-sn-glycero-3-phosphoethanolamine tetradec-7-enoyl <=> H+ + Glycerophosphoethanolamine + tetradecenoate  (cytosol)
   Genes: 465 or 1262 or 2939

138. fatty-acid--CoA ligase (octadecenoate)
   ATP + CoA + octadecenoate => PPi + AMP + Octadecenoyl-CoA  (cytosol)
   Genes: 2502 or 3251 or 2279 or 2454 or 744 or 2455 or 781

139. aminopeptidase, EC 3.4.13.18
   H2O + gly-asp-L <=> Glycine + L-Aspartate  (cytosol)
   Genes: 1614 or 1614 or 3567 or 2371 or 1948 or 977 or 3092 or 3178

140. Gly-Phe aminopeptidase, EC 3.4.11.2
   H2O + Gly-Phe <=> Glycine + L-Phenylalanine  (cytosol)
   Genes: 1614 or 1614 or 3567 or 2371 or 1948 or 977 or 3092 or 3178

141. aminopeptidase, EC 3.4.13.18
   H2O + L-alanylglycine <=> Glycine + L-Alanine  (cytosol)
   Genes: 1614 or 1614 or 3567 or 2371 or 1948 or 977 or 3092 or 3178

142. Gly-Try aminopeptidase, EC 3.4.11.2
   H2O + Gly-Tyr <=> Glycine + L-Tyrosine  (cytosol)
   Genes: 1614 or 1614 or 3567 or 2371 or 1948 or 977 or 3092 or 3178

143. aminopeptidase, EC 3.4.13.18
   H2O + Gly-Gln <=> Glycine + L-Glutamine  (cytosol)
   Genes: 1614 or 1614 or 3567 or 2371 or 1948 or 977 or 3092 or 3178

144. Gly-Cys aminopeptidase, EC 3.4.11.2
   H2O + Gly-Cys <=> Glycine + L-Cysteine  (cytosol)
   Genes: 1614 or 1614 or 3567 or 2371 or 1948 or 977 or 3092 or 3178

145. methionyl aminopeptidase
   H2O + gly-glu-L <=> L-Glutamate + Glycine  (cytosol)
   Genes: 1614 or 1614 or 3567 or 2371 or 1948 or 977 or 3092 or 3178

146. 10-Formyltetrahydrofolate:L-glutamate ligase (ADP-forming), EC 6.3.2.12, 6.3.2.17
   ATP + L-Glutamate + 10-Formyltetrahydrofolate => ADP + Phosphate + H+ + 10-Formyl-THF-L-glutamate  (cytosol)
   Genes: 2442 and 2442

147. methionyl aminopeptidase
   H2O + ala-L-glu-L <=> L-Glutamate + L-Alanine  (cytosol)
   Genes: 1614 or 1614 or 3567 or 2371 or 1948 or 977 or 3092 or 3178

148. gamma-glutamyltranspeptidase family protein, EC 2.3.2.2
   L-Glutamate + H+ + L-3-Cyanoalanine => H2O + CO2 + gamma-Glutamyl-3-aminopropiononitrile  (cytosol)
   Genes: 521 or 1529 or 2173 or 402